One subsystem of 380_genome (pavan-kumar-s/community_modelling), a genome-scale metabolic model of an organism or community that the file does not name: 7 reactions and 4 genes.

1. L-Aspartate:2-oxoglutarate aminotransferase, EC 2.6.1.1
   2-Oxoglutarate + L-Aspartate <-> L-Glutamate + Oxaloacetate  (cytosol)
   Genes: NODE_11_50737_51885 or NODE_2_281645_282715 or NODE_7_64082_65254

2. L-Phenylalanine:2-oxoglutarate aminotransferase, EC 2.6.1.1, 2.6.1.57, 2.6.1.27
   2-Oxoglutarate + L-Phenylalanine <-> L-Glutamate + Phenylpyruvate  (cytosol)
   Genes: NODE_11_50737_51885 or NODE_2_281645_282715 or NODE_4_126743_127900 or NODE_7_64082_65254

3. L-Tyrosine:2-oxoglutarate aminotransferase, EC 2.6.1.1
   2-Oxoglutarate + L-Tyrosine <-> L-Glutamate + p-hydroxyphenylpyruvate  (cytosol)
   Genes: NODE_11_50737_51885 or NODE_2_281645_282715 or NODE_4_126743_127900 or NODE_7_64082_65254

4. L-Cysteine:2-oxoglutarate aminotransferase, EC 2.6.1.1
   2-Oxoglutarate + L-Cysteine <-> L-Glutamate + Mercaptopyruvate  (cytosol)
   Genes: NODE_11_50737_51885 or NODE_2_281645_282715 or NODE_7_64082_65254

5. L-Cysteate:2-oxoglutarate aminotransferase, EC 2.6.1.1
   2-Oxoglutarate + L-Cysteate <-> L-Glutamate + 3-Sulfopyruvate  (cytosol)
   Genes: NODE_11_50737_51885 or NODE_2_281645_282715 or NODE_7_64082_65254

6. 3-Sulfino-L-alanine:2-oxoglutarate aminotransferase, EC 2.6.1.1
   2-Oxoglutarate + 3-Sulfinoalanine <-> L-Glutamate + 3-Sulfinopyruvate  (cytosol)
   Genes: NODE_11_50737_51885 or NODE_2_281645_282715 or NODE_7_64082_65254

7. L-erythro-4-Hydroxyglutamate:2-oxoglutarate aminotransferase, EC 2.6.1.1
   2-Oxoglutarate + (2S,4R)-2-amino-4-hydroxypentanedioate <-> L-Glutamate + (2R)-2-hydroxy-4-oxopentanedioate  (cytosol)
   Genes: NODE_11_50737_51885 or NODE_2_281645_282715 or NODE_7_64082_65254

Genes: NODE_11_50737_51885, NODE_2_281645_282715, NODE_7_64082_65254, NODE_4_126743_127900

Subsystem: L-aspartate biosynthesis